One subsystem of Pseudomonas_E_yamanorum_MAG_01_testmultiplegenomes (TheMEMOLab/SalmonMicrobialGenomeAtlas_SMGA), a genome-scale metabolic model of an organism or community that the file does not name: 11 reactions and 22 genes.

1. glutamate racemase, EC 5.1.1.3
   D-Glutamate <=> L-glutamate  (cytosol)

2. L-Alanine Transaminase, EC 2.6.1.2
   2-Oxoglutarate + L-alanine <=> L-glutamate + Pyruvate  (cytosol)
   Genes: Pseudomonas_E_yamanorum_MAG_01__testmultiplegenomes.RAST.CDS.2376 or Pseudomonas_E_yamanorum_MAG_01__testmultiplegenomes.RAST.CDS.481

3. Glutamine Synthetase, EC 6.3.1.2
   ATP + L-glutamate + Ammonium => ADP + L-glutamine + H+ + phosphate  (cytosol)
   Genes: Pseudomonas_E_yamanorum_MAG_01__testmultiplegenomes.RAST.CDS.3445 or (Pseudomonas_E_yamanorum_MAG_01__testmultiplegenomes.RAST.CDS.2470 or Pseudomonas_E_yamanorum_MAG_01__testmultiplegenomes.RAST.CDS.576 or Pseudomonas_E_yamanorum_MAG_01__testmultiplegenomes.RAST.CDS.2472 or Pseudomonas_E_yamanorum_MAG_01__testmultiplegenomes.RAST.CDS.31)

4. glutaminase, EC 1.4.1.13, 1.4.7.1, 3.5.1.2
   L-glutamine + H2O => L-glutamate + Ammonium  (cytosol)
   Genes: Pseudomonas_E_yamanorum_MAG_01__testmultiplegenomes.RAST.CDS.1600 or Pseudomonas_E_yamanorum_MAG_01__testmultiplegenomes.RAST.CDS.2363

5. Glutamate Decarboxylase, EC 4.1.1.15
   L-glutamate + H+ => 4-Aminobutanoate + CO2  (cytosol)
   Genes: Pseudomonas_E_yamanorum_MAG_01__testmultiplegenomes.RAST.CDS.2395

6. 4-aminobutyrate transaminase, EC 2.6.1.19
   4-Aminobutanoate + 2-Oxoglutarate => L-glutamate + Succinic semialdehyde  (cytosol)
   Genes: Pseudomonas_E_yamanorum_MAG_01__testmultiplegenomes.RAST.CDS.150

7. glutamate dehydrogenase (NAD), EC 1.4.1.2, 1.4.1.3, 1.4.1.4
   L-glutamate + H2O + NAD+ => 2-Oxoglutarate + H+ + NADH + Ammonium  (cytosol)
   Genes: Pseudomonas_E_yamanorum_MAG_01__testmultiplegenomes.RAST.CDS.2726 or Pseudomonas_E_yamanorum_MAG_01__testmultiplegenomes.RAST.CDS.813 or Pseudomonas_E_yamanorum_MAG_01__testmultiplegenomes.RAST.CDS.2727

8. glutamate dehydrogenase (NADP), EC 1.4.1.13, 1.4.1.3, 1.4.1.4
   L-glutamate + H2O + NADP+ <=> 2-Oxoglutarate + H+ + NADPH + Ammonium  (cytosol)
   Genes: (Pseudomonas_E_yamanorum_MAG_01__testmultiplegenomes.RAST.CDS.750 or Pseudomonas_E_yamanorum_MAG_01__testmultiplegenomes.RAST.CDS.2660 or Pseudomonas_E_yamanorum_MAG_01__testmultiplegenomes.RAST.CDS.471 or Pseudomonas_E_yamanorum_MAG_01__testmultiplegenomes.RAST.CDS.1838 or Pseudomonas_E_yamanorum_MAG_01__testmultiplegenomes.RAST.CDS.439 or Pseudomonas_E_yamanorum_MAG_01__testmultiplegenomes.RAST.CDS.1266) or Pseudomonas_E_yamanorum_MAG_01__testmultiplegenomes.RAST.CDS.438

9. L-Glutamate:NADP+ oxidoreductase (transaminating)
   2 L-glutamate + NADP+ <=> 2-Oxoglutarate + L-glutamine + H+ + NADPH  (cytosol)
   Genes: (Pseudomonas_E_yamanorum_MAG_01__testmultiplegenomes.RAST.CDS.471 or Pseudomonas_E_yamanorum_MAG_01__testmultiplegenomes.RAST.CDS.2660 or Pseudomonas_E_yamanorum_MAG_01__testmultiplegenomes.RAST.CDS.439 or Pseudomonas_E_yamanorum_MAG_01__testmultiplegenomes.RAST.CDS.1266 or Pseudomonas_E_yamanorum_MAG_01__testmultiplegenomes.RAST.CDS.1838 or Pseudomonas_E_yamanorum_MAG_01__testmultiplegenomes.RAST.CDS.750) and Pseudomonas_E_yamanorum_MAG_01__testmultiplegenomes.RAST.CDS.438

10. (S)-1-pyrroline-5-carboxylate:NADP+ oxidoreductase
   1-Pyrroline-5-carboxylate + 2 H2O + NADP+ <=> L-glutamate + H+ + NADPH  (cytosol)
   Genes: Pseudomonas_E_yamanorum_MAG_01__testmultiplegenomes.RAST.CDS.633

11. 1-pyrroline-5-carboxylate dehydrogenase, EC 1.2.1.88, 1.5.1.12
   L-Glutamate 5-semialdehyde + H2O + NAD+ => L-glutamate + 2 H+ + NADH  (cytosol)
   Genes: Pseudomonas_E_yamanorum_MAG_01__testmultiplegenomes.RAST.CDS.633

Genes: Pseudomonas_E_yamanorum_MAG_01__testmultiplegenomes.RAST.CDS.150, Pseudomonas_E_yamanorum_MAG_01__testmultiplegenomes.RAST.CDS.2376, Pseudomonas_E_yamanorum_MAG_01__testmultiplegenomes.RAST.CDS.481, Pseudomonas_E_yamanorum_MAG_01__testmultiplegenomes.RAST.CDS.3445, Pseudomonas_E_yamanorum_MAG_01__testmultiplegenomes.RAST.CDS.2470, Pseudomonas_E_yamanorum_MAG_01__testmultiplegenomes.RAST.CDS.576, Pseudomonas_E_yamanorum_MAG_01__testmultiplegenomes.RAST.CDS.2472, Pseudomonas_E_yamanorum_MAG_01__testmultiplegenomes.RAST.CDS.31, Pseudomonas_E_yamanorum_MAG_01__testmultiplegenomes.RAST.CDS.2395, Pseudomonas_E_yamanorum_MAG_01__testmultiplegenomes.RAST.CDS.2726, Pseudomonas_E_yamanorum_MAG_01__testmultiplegenomes.RAST.CDS.813, Pseudomonas_E_yamanorum_MAG_01__testmultiplegenomes.RAST.CDS.2727, Pseudomonas_E_yamanorum_MAG_01__testmultiplegenomes.RAST.CDS.750, Pseudomonas_E_yamanorum_MAG_01__testmultiplegenomes.RAST.CDS.2660, Pseudomonas_E_yamanorum_MAG_01__testmultiplegenomes.RAST.CDS.471, Pseudomonas_E_yamanorum_MAG_01__testmultiplegenomes.RAST.CDS.1838, Pseudomonas_E_yamanorum_MAG_01__testmultiplegenomes.RAST.CDS.439, Pseudomonas_E_yamanorum_MAG_01__testmultiplegenomes.RAST.CDS.1266, Pseudomonas_E_yamanorum_MAG_01__testmultiplegenomes.RAST.CDS.438, Pseudomonas_E_yamanorum_MAG_01__testmultiplegenomes.RAST.CDS.1600, Pseudomonas_E_yamanorum_MAG_01__testmultiplegenomes.RAST.CDS.2363, Pseudomonas_E_yamanorum_MAG_01__testmultiplegenomes.RAST.CDS.633

Subsystem: Glutamate metabolism